One subsystem of KBase model GCF_000178115.2, a genome-scale metabolic model of Ethanoligenens harbinense YUAN-3: 7 reactions and 8 genes.
The model file names no subsystems; reactions are grouped by the subsystem or pathway that their identifiers have in BiGG, VMH, KEGG or MetaCyc, so a group may be only a fragment of its pathway.

1. ATP:D-fructose-1-phosphate 6-phosphotransferase, EC 2.7.1.56
   ATP + D-fructose-1-phosphate <-> ADP + H+ + D-fructose-1,6-bisphosphate  (cytosol)
   Genes: ETHHA_RS07495

2. D-Fructose 1-phosphate D-glyceraldehyde-3-phosphate-lyase, EC 4.1.2.13
   D-fructose-1-phosphate <-> Glycerone-phosphate + D-Glyceraldehyde  (cytosol)
   Genes: ETHHA_RS13640

3. GDP-L-fucose:NADP+ 4-oxidoreductase (3,5-epimerizing), EC 1.1.1.271
   NADP + GDP-L-fucose <-> NADPH + H+ + GDP-4-dehydro-D-rhamnose  (cytosol)
   Genes: ETHHA_RS11870

4. D-Mannose 6-phosphate 1,6-phosphomutase, EC 5.4.2.8
   D-mannose-6-phosphate <-> D-Mannose1-phosphate  (cytosol)
   Genes: ETHHA_RS04555 and ETHHA_RS13795 and ETHHA_RS14730

5. GTP:alpha-D-mannose-1-phosphate guanylyltransferase, EC 2.7.7.13
   GTP + D-Mannose1-phosphate <-> PPi + GDP-mannose  (cytosol)
   Genes: ETHHA_RS14730

6. GDP-mannose 4,6-hydro-lyase (GDP-4-dehydro-6-deoxy-D-mannose-forming), EC 4.2.1.47
   GDP-mannose -> H2O + GDP-4-dehydro-D-rhamnose  (cytosol)
   Genes: ETHHA_RS11880

7. GDP:D-mannose-1-phosphate guanylyltransferase, EC 2.7.7.22
   GDP + D-Mannose1-phosphate <-> Phosphate + GDP-mannose  (cytosol)
   Genes: ETHHA_RS11865

Subsystem: Fructose and mannose metabolism